L-ornithine biosynthesis I in an organism or community that the file does not name
Subsystem of Leptolyngbya_sp.O-77 (paromita98/RECONSTRUCTION-OF-GENOME-SCALE-METABOLIC-MODEL), a genome-scale metabolic model of an organism or community that the file does not name. It holds 3 reactions and 3 genes.

reaction | equation | compartment | EC | gene rule | PMID
rxn00192_c0: Acetyl-CoA:L-glutamate N-acetyltransferase | L-Glutamate + Acetyl-CoA -> H+ + CoA + N-Acetyl-L-glutamate | cytosol | 2.3.1.1 | NZ_AP017367_1_3055390_3054170 | -
rxn01917_c0: ATP:N-acetyl-L-glutamate 5-phosphotransferase | ATP + N-Acetyl-L-glutamate <-> ADP + n-acetylglutamyl-phosphate | cytosol | 2.7.2.8 | NZ_AP017367_1_2500164_2499328 | -
rxn02465_c0: N-acetyl-L-glutamate-5-semialdehyde:NADP+ 5-oxidoreductase (phosphrylating) | Phosphate + NADP + 2-Acetamido-5-oxopentanoate <-> H+ + NADPH + n-acetylglutamyl-phosphate | cytosol | 1.2.1.38 | NZ_AP017367_1_3372135_3373172 | -

Genes: NZ_AP017367_1_3055390_3054170, NZ_AP017367_1_2500164_2499328, NZ_AP017367_1_3372135_3373172